One subsystem of blankName (saracardoso/Metabolic_Models), a genome-scale metabolic model of Homo sapiens: 76 reactions and 13 genes.

reaction | equation | compartment | EC | gene rule | PMID
MAR07373 | H2O + keratan sulfate I -> 6-deoxy-L-galactose + keratan sulfate I, degradation product 1 | extracellular | 3.2.1.51 | FUCA2 or FUCA1 | - Closed in the default model.
MAR07375 | H2O + keratan sulfate I -> 6-deoxy-L-galactose + keratan sulfate I, degradation product 1 | lysosome | 3.2.1.51 | FUCA2 or FUCA1 | -
MAR07376 | H2O + keratan sulfate I, degradation product 1 -> [protein]-L-asparagine + keratan sulfate I, degradation product 2 | lysosome | 3.5.1.26 | AGA | -
MAR07377 | H2O + keratan sulfate I, degradation product 2 -> keratan sulfate I, degradation product 3 + N-acetylglucosamine | lysosome | 3.2.1.96 | ENGASE | -
MAR07378 | H2O + keratan sulfate I, degradation product 3 -> keratan sulfate I, degradation product 4 + N-acetylneuraminate | lysosome | 3.1.6.4, 3.2.1.18, 3.2.1.23, 3.4.16.5 | CTSA and GALNS and GLB1 and NEU1 | -
MAR07379 | H2O + keratan sulfate I, degradation product 4 -> H+ + keratan sulfate I, degradation product 5 + sulfate | lysosome | 3.1.6.4, 3.2.1.18, 3.2.1.23, 3.4.16.5 | CTSA and GALNS and GLB1 and NEU1 | -
MAR07380 | 2 H2O + keratan sulfate I, degradation product 5 -> 2 galactose + keratan sulfate I, degradation product 6 | lysosome | 3.1.6.4, 3.2.1.18, 3.2.1.23, 3.4.16.5 | CTSA and GALNS and GLB1 and NEU1 | -
MAR07381 | H2O + keratan sulfate I, degradation product 6 -> H+ + keratan sulfate I, degradation product 7 + sulfate | lysosome | 3.1.6.14 | GNS | -
MAR07383 | 2 H2O + keratan sulfate I, degradation product 7 -> keratan sulfate I, degradation product 8 + 2 N-acetylglucosamine | lysosome | 3.2.1.52 | HEXB or HEXD or HEXA | -
MAR07384 | H2O + keratan sulfate I, degradation product 8 -> galactose + keratan sulfate I, degradation product 9 | lysosome | 3.1.6.4, 3.2.1.18, 3.2.1.23, 3.4.16.5 | CTSA and GALNS and GLB1 and NEU1 | -
MAR07385 | H2O + keratan sulfate I, degradation product 9 -> H+ + keratan sulfate I, degradation product 10 + sulfate | lysosome | 3.1.6.14 | GNS | -
MAR07386 | H2O + keratan sulfate I, degradation product 10 -> keratan sulfate I, degradation product 11 + N-acetylglucosamine | lysosome | 3.2.1.52 | HEXB or HEXD or HEXA | -
MAR07388 | H2O + keratan sulfate I, degradation product 11 -> galactose + keratan sulfate I, degradation product 12 | lysosome | 3.1.6.4, 3.2.1.18, 3.2.1.23, 3.4.16.5 | CTSA and GALNS and GLB1 and NEU1 | -
MAR07389 | H2O + keratan sulfate I, degradation product 12 -> H+ + keratan sulfate I, degradation product 13 + sulfate | lysosome | 3.1.6.14 | GNS | -
MAR07390 | H2O + keratan sulfate I, degradation product 13 -> keratan sulfate I, degradation product 14 + N-acetylglucosamine | lysosome | 3.2.1.52 | HEXB or HEXD or HEXA | -
MAR07392 | H2O + keratan sulfate I, degradation product 14 -> galactose + keratan sulfate I, degradation product 15 | lysosome | 3.1.6.4, 3.2.1.18, 3.2.1.23, 3.4.16.5 | CTSA and GALNS and GLB1 and NEU1 | -
MAR07393 | H2O + keratan sulfate I, degradation product 15 -> H+ + keratan sulfate I, degradation product 16 + sulfate | lysosome | 3.1.6.14 | GNS | -
MAR07394 | H2O + keratan sulfate I, degradation product 16 -> keratan sulfate I, degradation product 17 + N-acetylglucosamine | lysosome | 3.2.1.52 | HEXB or HEXD or HEXA | -
MAR07396 | H2O + keratan sulfate I, degradation product 17 -> galactose + keratan sulfate I, degradation product 18 | lysosome | 3.1.6.4, 3.2.1.18, 3.2.1.23, 3.4.16.5 | CTSA and GALNS and GLB1 and NEU1 | -
MAR07397 | H2O + keratan sulfate I, degradation product 18 -> H+ + keratan sulfate I, degradation product 19 + sulfate | lysosome | 3.1.6.14 | GNS | -
MAR07399 | H2O + keratan sulfate I, degradation product 19 -> keratan sulfate I, degradation product 20 + N-acetylglucosamine | lysosome | 3.2.1.52 | HEXB or HEXD or HEXA | -
MAR07400 | H2O + keratan sulfate I, degradation product 20 -> galactose + keratan sulfate I, degradation product 21 | lysosome | 3.1.6.4, 3.2.1.18, 3.2.1.23, 3.4.16.5 | CTSA and GALNS and GLB1 and NEU1 | -
MAR07401 | H2O + keratan sulfate I, degradation product 21 -> H+ + keratan sulfate I, degradation product 22 + sulfate | lysosome | 3.1.6.14 | GNS | -
MAR07402 | H2O + keratan sulfate I, degradation product 22 -> keratan sulfate I, degradation product 23 + N-acetylglucosamine | lysosome | 3.2.1.52 | HEXB or HEXD or HEXA | -
MAR07404 | H2O + keratan sulfate I, degradation product 23 -> galactose + keratan sulfate I, degradation product 24 | lysosome | 3.1.6.4, 3.2.1.18, 3.2.1.23, 3.4.16.5 | CTSA and GALNS and GLB1 and NEU1 | -
MAR07405 | H2O + keratan sulfate I, degradation product 24 -> H+ + keratan sulfate I, degradation product 25 + sulfate | lysosome | 3.1.6.14 | GNS | -
MAR07406 | H2O + keratan sulfate I, degradation product 25 -> keratan sulfate I, degradation product 26 + N-acetylglucosamine | lysosome | 3.2.1.52 | HEXB or HEXD or HEXA | -
MAR07408 | H2O + keratan sulfate I, degradation product 26 -> galactose + keratan sulfate I, degradation product 27 | lysosome | 3.1.6.4, 3.2.1.18, 3.2.1.23, 3.4.16.5 | CTSA and GALNS and GLB1 and NEU1 | -
MAR07409 | H2O + keratan sulfate I, degradation product 27 -> H+ + keratan sulfate I, degradation product 28 + sulfate | lysosome | 3.1.6.14 | GNS | -
MAR07410 | H2O + keratan sulfate I, degradation product 28 -> keratan sulfate I, degradation product 29 + N-acetylglucosamine | lysosome | 3.2.1.52 | HEXB or HEXD or HEXA | -
MAR07412 | H2O + keratan sulfate I, degradation product 29 -> galactose + keratan sulfate I, degradation product 30 | lysosome | 3.1.6.4, 3.2.1.18, 3.2.1.23, 3.4.16.5 | CTSA and GALNS and GLB1 and NEU1 | -
MAR07413 | H2O + keratan sulfate I, degradation product 30 -> H+ + keratan sulfate I, degradation product 31 + sulfate | lysosome | 3.1.6.14 | GNS | -
MAR07414 | H2O + keratan sulfate I, degradation product 31 -> keratan sulfate I, degradation product 32 + N-acetylglucosamine | lysosome | 3.2.1.52 | HEXB or HEXD or HEXA | -
MAR07416 | H2O + keratan sulfate I, degradation product 32 -> galactose + keratan sulfate I, degradation product 33 | lysosome | 3.1.6.4, 3.2.1.18, 3.2.1.23, 3.4.16.5 | CTSA and GALNS and GLB1 and NEU1 | -
MAR07417 | H2O + keratan sulfate I, degradation product 33 -> H+ + keratan sulfate I, degradation product 34 + sulfate | lysosome | 3.1.6.14 | GNS | -
MAR07419 | H2O + keratan sulfate I, degradation product 34 -> keratan sulfate I, degradation product 35 + N-acetylglucosamine | lysosome | 3.2.1.52 | HEXB or HEXD or HEXA | -
MAR07420 | H2O + keratan sulfate I, degradation product 35 -> galactose + keratan sulfate I, degradation product 36 | lysosome | 3.1.6.4, 3.2.1.18, 3.2.1.23, 3.4.16.5 | CTSA and GALNS and GLB1 and NEU1 | -
MAR07421 | H2O + keratan sulfate I, degradation product 36 -> H+ + keratan sulfate I, degradation product 37 + sulfate | lysosome | 3.1.6.14 | GNS | -
MAR07422 | H2O + keratan sulfate I, degradation product 37 -> keratan sulfate I, degradation product 38 + N-acetylglucosamine | lysosome | 3.2.1.52 | HEXB or HEXD or HEXA | -
MAR07424 | H2O + keratan sulfate I, degradation product 38 -> galactose + keratan sulfate I, degradation product 39 | lysosome | 3.1.6.4, 3.2.1.18, 3.2.1.23, 3.4.16.5 | CTSA and GALNS and GLB1 and NEU1 | -
MAR07425 | H2O + keratan sulfate I, degradation product 39 -> keratan sulfate I, degradation product 40 + N-acetylglucosamine | lysosome | 3.2.1.52 | HEXB or HEXD or HEXA | -
MAR07426 | H2O + keratan sulfate I, degradation product 40 -> galactose + keratan sulfate I, degradation product 41 | lysosome | 3.1.6.4, 3.2.1.18, 3.2.1.23, 3.4.16.5 | CTSA and GALNS and GLB1 and NEU1 | -
MAR07427 | H2O + keratan sulfate I, degradation product 41 -> (alpha-D-mannosyl)2-beta-D-mannosyl-N-acetylglucosamine + N-acetylglucosamine | lysosome | 3.2.1.52 | HEXB or HEXD or HEXA | -
MAR07423 | 2 H2O + keratan sulfate I, degradation product 36 -> H+ + keratan sulfate I, degradation product 38 + N-acetylglucosamine + sulfate | lysosome | 3.2.1.52 | HEXB or HEXD or HEXA | -
MAR07418 | 2 H2O + keratan sulfate I, degradation product 33 -> H+ + keratan sulfate I, degradation product 35 + N-acetylglucosamine + sulfate | lysosome | 3.2.1.52 | HEXB or HEXD or HEXA | -
MAR07415 | 2 H2O + keratan sulfate I, degradation product 30 -> H+ + keratan sulfate I, degradation product 32 + N-acetylglucosamine + sulfate | lysosome | 3.2.1.52 | HEXB or HEXD or HEXA | -
MAR07411 | 2 H2O + keratan sulfate I, degradation product 27 -> H+ + keratan sulfate I, degradation product 29 + N-acetylglucosamine + sulfate | lysosome | 3.2.1.52 | HEXB or HEXD or HEXA | -
MAR07407 | 2 H2O + keratan sulfate I, degradation product 24 -> H+ + keratan sulfate I, degradation product 26 + N-acetylglucosamine + sulfate | lysosome | 3.2.1.52 | HEXB or HEXD or HEXA | -
MAR07403 | 2 H2O + keratan sulfate I, degradation product 21 -> H+ + keratan sulfate I, degradation product 23 + N-acetylglucosamine + sulfate | lysosome | 3.2.1.52 | HEXB or HEXD or HEXA | -
MAR07398 | 2 H2O + keratan sulfate I, degradation product 18 -> H+ + keratan sulfate I, degradation product 20 + N-acetylglucosamine + sulfate | lysosome | 3.2.1.52 | HEXB or HEXD or HEXA | -
MAR07395 | 2 H2O + keratan sulfate I, degradation product 15 -> H+ + keratan sulfate I, degradation product 17 + N-acetylglucosamine + sulfate | lysosome | 3.2.1.52 | HEXB or HEXD or HEXA | -
MAR07391 | 2 H2O + keratan sulfate I, degradation product 12 -> H+ + keratan sulfate I, degradation product 14 + N-acetylglucosamine + sulfate | lysosome | 3.2.1.52 | HEXB or HEXD or HEXA | -
MAR07387 | 2 H2O + keratan sulfate I, degradation product 9 -> H+ + keratan sulfate I, degradation product 11 + N-acetylglucosamine + sulfate | lysosome | 3.2.1.52 | HEXB or HEXD or HEXA | -
MAR07382 | 3 H2O + keratan sulfate I, degradation product 6 -> H+ + keratan sulfate I, degradation product 8 + 2 N-acetylglucosamine + sulfate | lysosome | 3.2.1.52 | HEXB or HEXD or HEXA | -
MAR07455 | H2O + keratan sulfate II (core 2-linked) -> keratan sulfate II (core 2-linked), degradation product 1 + N-acetylneuraminate | lysosome | 3.1.6.4, 3.2.1.18, 3.2.1.23, 3.4.16.5 | CTSA and GALNS and GLB1 and NEU1 | -
MAR07456 | H2O + keratan sulfate II (core 2-linked), degradation product 1 -> H+ + keratan sulfate II (core 2-linked), degradation product 2 + sulfate | lysosome | 3.1.6.4, 3.2.1.18, 3.2.1.23, 3.4.16.5 | CTSA and GALNS and GLB1 and NEU1 | -
MAR07457 | 2 H2O + keratan sulfate II (core 2-linked), degradation product 2 -> 2 galactose + keratan sulfate II (core 2-linked), degradation product 3 | lysosome | 3.1.6.4, 3.2.1.18, 3.2.1.23, 3.4.16.5 | CTSA and GALNS and GLB1 and NEU1 | -
MAR07458 | H2O + keratan sulfate II (core 2-linked), degradation product 3 -> H+ + keratan sulfate II (core 2-linked), degradation product 4 + sulfate | lysosome | 3.1.6.14 | GNS | -
MAR07460 | H2O + keratan sulfate II (core 2-linked), degradation product 4 -> keratan sulfate II (core 2-linked), degradation product 5 + N-acetylglucosamine | lysosome | 3.2.1.52 | HEXB or HEXD or HEXA | -
MAR07461 | H2O + keratan sulfate II (core 2-linked), degradation product 5 -> galactose + keratan sulfate II (core 2-linked), degradation product 6 | lysosome | 3.1.6.4, 3.2.1.18, 3.2.1.23, 3.4.16.5 | CTSA and GALNS and GLB1 and NEU1 | -
MAR07462 | 2 H2O + keratan sulfate II (core 2-linked), degradation product 6 -> H+ + keratan sulfate II (core 2-linked), degradation product 8 + N-acetylglucosamine + sulfate | lysosome | 3.2.1.52 | HEXB or HEXD or HEXA | -
MAR07465 | H2O + keratan sulfate II (core 2-linked), degradation product 8 -> galactose + keratan sulfate II (core 2-linked), degradation product 9 | lysosome | 3.1.6.4, 3.2.1.18, 3.2.1.23, 3.4.16.5 | CTSA and GALNS and GLB1 and NEU1 | -
MAR07466 | H2O + keratan sulfate II (core 2-linked), degradation product 9 -> F1alpha + N-acetylglucosamine | lysosome | 3.2.1.52 | HEXB or HEXD or HEXA | -
MAR07467 | F1alpha + H2O -> core 6 + galactose | lysosome | 3.1.6.4, 3.2.1.18, 3.2.1.23, 3.4.16.5 | CTSA and GALNS and GLB1 and NEU1 | -
MAR07468 | core 6 + H2O -> N-acetylglucosamine + Tn-antigen | lysosome | - | - | -
MAR07469 | H+ + Tn-antigen + UDP -> [protein]-L-serine + UDP-N-acetyl-D-galactosamine | lysosome | 3.2.1.49 | NAGA | -
N-Acetylgalactosaminidase, Alpha- | H+ + Tn-antigen + UDP -> UDP-N-acetyl-D-galactosamine + Protein-Linked Serine Or Threonine Residue (O-Glycosylation Site) | lysosome | 3.2.1.49 | NAGA | 2174888, 2551294
MAR07463 | H2O + keratan sulfate II (core 2-linked), degradation product 6 -> H+ + keratan sulfate II (core 2-linked), degradation product 7 + sulfate | lysosome | 3.1.6.14 | GNS | -
MAR07464 | H2O + keratan sulfate II (core 2-linked), degradation product 7 -> keratan sulfate II (core 2-linked), degradation product 8 + N-acetylglucosamine | lysosome | 3.2.1.52 | HEXB or HEXD or HEXA | -
MAR07459 | 2 H2O + keratan sulfate II (core 2-linked), degradation product 3 -> H+ + keratan sulfate II (core 2-linked), degradation product 5 + N-acetylglucosamine + sulfate | lysosome | 3.2.1.52 | HEXB or HEXD or HEXA | -
MAR07484 | H2O + keratan sulfate II (core 4-linked) -> keratan sulfate II (core 4-linked), degradation product 1 + N-acetylneuraminate | lysosome | 3.1.6.4, 3.2.1.18, 3.2.1.23, 3.4.16.5 | CTSA and GALNS and GLB1 and NEU1 | -
MAR07485 | H2O + keratan sulfate II (core 4-linked), degradation product 1 -> H+ + keratan sulfate II (core 4-linked), degradation product 2 + sulfate | lysosome | 3.1.6.4, 3.2.1.18, 3.2.1.23, 3.4.16.5 | CTSA and GALNS and GLB1 and NEU1 | -
MAR07486 | 2 H2O + keratan sulfate II (core 4-linked), degradation product 2 -> 2 galactose + keratan sulfate II (core 4-linked), degradation product 3 | lysosome | 3.1.6.4, 3.2.1.18, 3.2.1.23, 3.4.16.5 | CTSA and GALNS and GLB1 and NEU1 | -
MAR07487 | H2O + keratan sulfate II (core 4-linked), degradation product 3 -> H+ + keratan sulfate II (core 4-linked), degradation product 4 + sulfate | lysosome | 3.1.6.14 | GNS | -
MAR07489 | 2 H2O + keratan sulfate II (core 4-linked), degradation product 4 -> keratan sulfate II (core 2-linked), degradation product 5 + 2 N-acetylglucosamine | lysosome | 3.2.1.52 | HEXB or HEXD or HEXA | -
MAR07488 | 3 H2O + keratan sulfate II (core 4-linked), degradation product 3 -> H+ + keratan sulfate II (core 2-linked), degradation product 5 + 2 N-acetylglucosamine + sulfate | lysosome | 3.2.1.52 | HEXB or HEXD or HEXA | -

Genes: FUCA2, FUCA1, AGA, ENGASE, CTSA, GALNS, GLB1, NEU1, GNS, HEXB, HEXD, HEXA, NAGA

Subsystem: Keratan sulfate degradation